One subsystem of Generated by homology with MetaCyc database (JunGeng/Microbiota-D3), a genome-scale metabolic model of Streptococcus sp. oral taxon 071 str. 73H25AP: 3 reactions and 3 genes.

reaction | equation | compartment | EC | gene rule | PMID
glutamate 5-kinase;gamma-glutamyl kinase | ATP + L-glutamate -> ADP + gamma-L-glutamyl 5-phosphate | system | 2.7.2.11 | WP_009755367.1 | -
glutamate-5-semialdehyde dehydrogenase;gamma-glutamyl phosphate reductase | gamma-L-glutamyl 5-phosphate + NADPH + H+ -> L-glutamate-5-semialdehyde + NADP+ + phosphate | system | 1.2.1.41 | WP_000255286.1 | -
pyrroline-5-carboxylate reductase;PCA reductase | (S)-1-pyrroline-5-carboxylate + NADH-P-OR-NOP + 2 H+ -> NAD(P)+ + L-proline | system | 1.5.1.2 | WP_000689674.1 | -

Subsystem: L-proline biosynthesis I